Pentose and glucuronate interconversions in Parabacteroides merdae (metagenomic species pangenome msp_0027)
Subsystem of Gut microbiome atlas model msp_0027, a genome-scale metabolic model of Parabacteroides merdae (metagenomic species pangenome msp_0027). It holds 24 reactions.
The model file names no subsystems; reactions are grouped by the subsystem or pathway that their identifiers have in BiGG, VMH, KEGG or MetaCyc, so a group may be only a fragment of its pathway.

- H2O + NADP + 2,5-Dioxopentanoate → NADPH + 2-Oxoglutarate + 2 H+ in the cytosol. 2,5-dioxopentanoate:NADP+ 5-oxidoreductase (EC 1.2.1.26), no gene assigned.
- H2O + 2 NAD + UDP-glucose → 2 NADH + 3 H+ + UDPglucuronate in the cytosol. UDPglucose:NAD+ oxidoreductase (EC 1.1.1.22), no gene assigned.
- NADP + Xylose ⇌ NADPH + H+ + D-Xylonolactone in the cytosol. D-xylose:NADP+ 1-oxidoreductase (EC 1.1.1.179), no gene assigned.
- Xylose ⇌ D-Lyxulose in the cytosol. D-Xylose ketol-isomerase (EC 5.3.1.5), no gene assigned.
- ATP + D-Lyxulose → ADP + D-Xylulose5-phosphate in the cytosol. ATP:D-xylulose 5-phosphotransferase (EC 2.7.1.17), no gene assigned.
- L-ribulose-5-phosphate ⇌ D-Xylulose5-phosphate in the cytosol. L-ribulose-5-phosphate 4-epimerase (EC 5.1.3.4), no gene assigned.
- D-Lyxulose ⇌ D-Lyxose in the cytosol. D-Lyxose ketol-isomerase (EC 5.3.1.15), no gene assigned.
- ATP + D-Ribulose → ADP + D-Ribulose5-phosphate in the cytosol. ATP:D-ribulose 5-phosphotransferase (EC 2.7.1.16, 2.7.1.47), no gene assigned.
- D-Altronate → H2O + 2-keto-3-deoxygluconate in the cytosol. D-Altronate hydro-lyase (EC 4.2.1.7), no gene assigned.
- NADH + H+ + L-Arabinose → NAD + L-Lyxitol in the cytosol. L-Arabitol:NAD+ 1-oxidoreductase (EC 1.1.1.21), no gene assigned.
- NADPH + H+ + L-Arabinose → NADP + L-Lyxitol in the cytosol. L-Arabitol:NADP+ 1-oxidoreductase (EC 1.1.1.21), no gene assigned.
- L-Arabinose ⇌ L-Ribulose in the cytosol. L-Arabinose ketol-isomerase (EC 5.3.1.4), no gene assigned.
- ATP + L-Ribulose → ADP + L-ribulose-5-phosphate in the cytosol. ATP:L-ribulose 5-phosphotransferase (EC 2.7.1.16), no gene assigned.
- ATP + L-Lyxulose ⇌ ADP + L-Xylulose 1-phosphate in the cytosol. ATP:L-rhamnulose 1-phosphotransferase (EC 2.7.1.5), no gene assigned.
- L-Xylulose 1-phosphate → Glycerone-phosphate + Glycolaldehyde in the cytosol. L-Xylulose 1-phosphate lactaldehyde-lyase (EC 4.1.2.19), no gene assigned.
- NAD + D-Altronate ⇌ NADH + H+ + D-Tagaturonate in the cytosol. D-Altronate:NAD+ 3-oxidoreductase (EC 1.1.1.58), no gene assigned.
- D-Galacturonate ⇌ D-Tagaturonate in the cytosol. D-Galacturonate ketol-isomerase (EC 5.3.1.12), no gene assigned.
- 4-(4-Deoxy-alpha-D-gluc-4-enuronosyl)-D-galacturonate → 2 5-Dehydro-4-deoxy-D-glucuronate in the cytosol. 4-(4-Deoxy-alpha-D-gluc-4-enuronosyl)-D-galacturonate lyase (EC 4.2.2.6), no gene assigned.
- 5-Dehydro-4-deoxy-D-glucuronate ⇌ 2,5-Diketo-3-deoxy-D-gluconate in the cytosol. 5-Dehydro-4-deoxy-D-glucuronate ketol-isomerase (EC 5.3.1.17), no gene assigned.
- NADH + H+ + 2,5-Diketo-3-deoxy-D-gluconate → NAD + 2-keto-3-deoxygluconate in the cytosol. 2-Dehydro-3-deoxy-D-gluconate:NAD+ 5-oxidoreductase (EC 1.1.1.125, 1.1.1.127), no gene assigned.
- D-Mannonate → H2O + 2-keto-3-deoxygluconate in the cytosol. D-mannonate hydro-lyase (EC 4.2.1.8), no gene assigned.
- H2O + Digalacturonate → 2 D-Galacturonate in the cytosol. rxn05122 (EC 3.2.1.67), no gene assigned.
- H2O + Glucuronide → Alcohol + Glucuronate in the cytosol. beta-D-Glucuronoside glucuronosohydrolase (EC 3.2.1.31), no gene assigned.
- Glucuronate ⇌ D-Fructuronate in the cytosol. D-Glucuronate ketol-isomerase (EC 5.3.1.12), no gene assigned.